One subsystem of SRR9206149.asm1 (Gibbons-Lab/2021_microbiome_course_data), a genome-scale metabolic model of an organism or community that the file does not name: 125 reactions and 62 genes.
The model file names no subsystems; reactions are grouped by the subsystem or pathway that their identifiers have in BiGG, VMH, KEGG or MetaCyc, so a group may be only a fragment of its pathway.

1. 2',3'-cyclic-nucleotide phosphodiesterase (UMP) (periplasm), EC 3.1.4.16
   2',3'-Cyclic UMP + H2O → 3 UMP + H+  (periplasm)
   Genes: k141_85_13
   Rhea 27878, 27879; KEGG R03538; MetaNetX MNXR94723

2. 3'-nucleotidase (UMP) (periplasm), EC 3.1.3.6
   3 UMP + H2O → Phosphate + Uridine  (periplasm)
   Genes: k141_85_13
   Rhea 27890, 27891; KEGG R01877; MetaNetX MNXR94932

3. 2',3'-cyclic-nucleotide phosphodiesterase (CMP) (periplasm), EC 3.1.4.16
   2',3'-Cyclic CMP + H2O → 3 CMP + H+  (periplasm)
   Genes: k141_85_13
   Rhea 27882, 27883; KEGG R03929; MetaNetX MNXR94724

4. 3'-nucleotidase (CMP) (periplasm), EC 3.1.3.6
   3 CMP + H2O → Cytidine + Phosphate  (periplasm)
   Genes: k141_85_13
   Rhea 27894, 27895; KEGG R02370; MetaNetX MNXR94934

5. 2',3'-cyclic-nucleotide phosphodiesterase (AMP) (periplasm), EC 3.1.4.16
   2',3'-Cyclic AMP + H2O → 3 AMP + H+  (periplasm)
   Genes: k141_85_13
   Rhea 27886, 27887; KEGG R03537; MetaNetX MNXR94722

6. 3'-nucleotidase (AMP) (periplasm), EC 3.1.3.6
   3 AMP + H2O → Adenosine + Phosphate  (periplasm)
   Genes: k141_85_13
   Rhea 27898, 27899; KEGG R01562; MetaNetX MNXR94935

7. 2',3'-cyclic-nucleotide phosphodiesterase (GMP) (periplasm), EC 3.1.4.16
   2',3'-Cyclic GMP + H2O → Guanosine 3 phosphate + H+  (periplasm)
   Genes: k141_85_13
   Rhea 27858, 27859; KEGG R05135; MetaNetX MNXR94725

8. 3'-nucleotidase (GMP) (periplasm), EC 3.1.3.6
   Guanosine 3 phosphate + H2O → Guanosine + Phosphate  (periplasm)
   Genes: k141_85_13
   Rhea 27862, 27863; KEGG R02148; MetaNetX MNXR94936

9. Adenylate kinase, EC 2.7.4.3
   AMP + ATP ⇌ 2 ADP  (cytosol)
   Genes: k141_86_74
   Rhea 12973, 12974; KEGG R00127; MetaNetX MNXR95450

10. Adentylate kinase (GTP), EC 2.7.4.10, 2.7.4.4
   AMP + GTP ⇌ ADP + GDP  (cytosol)
   Genes: k141_86_74
   Rhea 29863, 29864; MetaNetX MNXR95452

11. Adenylate cyclase, EC 4.6.1.1
   ATP → CAMP + Diphosphate  (cytosol)
   Rhea 15389, 15390; KEGG R00089; MetaNetX MNXR95444

12. 3',5'-cyclic-nucleotide phosphodiesterase, EC 3.1.4.17, 3.1.4.53
   CAMP + H2O → AMP + H+  (cytosol)
   Genes: k141_25_131
   Rhea 25277, 25278; KEGG R00191; MetaNetX MNXR95886

13. AMP nucleosidase, EC 3.2.2.4
   AMP + H2O → Adenine + Alpha-D-Ribose 5-phosphate  (cytosol)
   Genes: k141_64_218
   MetaNetX MNXR95827

14. Adenine phosphoribosyltransferase, EC 2.4.2.7, 2.4.2.8
   Adenine + 5-Phospho-alpha-D-ribose 1-diphosphate → AMP + Diphosphate  (cytosol)
   Genes: k141_119_29 or k141_140_21 or k141_152_161 or k141_86_75
   Rhea 16609, 16610; KEGG R00190; MetaNetX MNXR95482

15. Purine-nucleoside phosphorylase (Adenosine), EC 2.4.2.1
   Adenosine + Phosphate ⇌ Adenine + Alpha-D-Ribose 1-phosphate  (cytosol)
   Genes: k141_123_170 or k141_124_11
   Rhea 27642, 27643; KEGG R01561; MetaNetX MNXR103343

16. Purine-nucleoside phosphorylase (Deoxyadenosine), EC 2.4.2.1
   Deoxyadenosine + Phosphate ⇌ 2-Deoxy-D-ribose 1-phosphate + Adenine  (cytosol)
   Genes: k141_123_170 or k141_124_11
   Rhea 27742, 27743; KEGG R02557; MetaNetX MNXR103344

17. Deoxyuridine phosphorylase, EC 2.4.2.1, 2.4.2.2, 2.4.2.3, 2.4.2.4
   Deoxyuridine + Phosphate ⇌ 2-Deoxy-D-ribose 1-phosphate + Uracil  (cytosol)
   Genes: k141_123_170 or k141_124_11
   Rhea 22824, 22825; KEGG R02484; MetaNetX MNXR97818

18. Purine-nucleoside phosphorylase (Deoxyguanosine), EC 2.4.2.1, 2.4.2.4
   Deoxyguanosine + Phosphate ⇌ 2-Deoxy-D-ribose 1-phosphate + Guanine  (cytosol)
   Genes: k141_123_170 or k141_124_11
   Rhea 27738, 27739; KEGG R01969; MetaNetX MNXR103346

19. Purine-nucleoside phosphorylase (Deoxyinosine), EC 2.4.2.1, 2.4.2.4
   Deoxyinosine + Phosphate ⇌ 2-Deoxy-D-ribose 1-phosphate + Hypoxanthine  (cytosol)
   Genes: k141_123_170 or k141_124_11
   Rhea 27750, 27751; KEGG R02748; MetaNetX MNXR103348

20. Thymidine phosphorylase, EC 2.4.2.2, 2.4.2.4
   Phosphate + Thymidine ⇌ 2-Deoxy-D-ribose 1-phosphate + Thymine  (cytosol)
   Genes: k141_124_11
   Rhea 16037, 16038; KEGG R01570; MetaNetX MNXR104887

21. Hypoxanthine phosphoribosyltransferase (Hypoxanthine), EC 2.4.2.8
   Hypoxanthine + 5-Phospho-alpha-D-ribose 1-diphosphate → IMP + Diphosphate  (cytosol)
   Genes: k141_86_75
   Rhea 17973, 17974; KEGG R01132; MetaNetX MNXR100752

22. 5'-nucleotidase (IMP), EC 3.1.3.5, 3.1.3.99
   H2O + IMP → Inosine + Phosphate  (cytosol)
   Genes: k141_17_25
   Rhea 27718, 27719; KEGG R01126; MetaNetX MNXR102030

23. Purine-nucleoside phosphorylase (Inosine), EC 2.4.2.1, 2.4.2.15
   Inosine + Phosphate ⇌ Hypoxanthine + Alpha-D-Ribose 1-phosphate  (cytosol)
   Genes: k141_123_170 or k141_124_11
   Rhea 27646, 27647; KEGG R01863; MetaNetX MNXR103347

24. Purine-nucleoside phosphorylase (Guanosine), EC 2.4.2.1, 2.4.2.15
   Guanosine + Phosphate ⇌ Guanine + Alpha-D-Ribose 1-phosphate  (cytosol)
   Genes: k141_123_170 or k141_124_11
   Rhea 13233, 13234; KEGG R02147; MetaNetX MNXR103345

25. Guanine deaminase, EC 3.5.4.3
   Guanine + H2O + H+ → Ammonium + Xanthine  (cytosol)
   Genes: k141_38_38
   Rhea 14665, 14666; KEGG R01676; MetaNetX MNXR100464

26. Purine-nucleoside phosphorylase (Xanthosine), EC 2.4.2.-, 2.4.2.1
   Phosphate + Xanthosine ⇌ Alpha-D-Ribose 1-phosphate + Xanthine  (cytosol)
   Genes: k141_124_11
   Rhea 27638, 27639; KEGG R02297; MetaNetX MNXR103349

27. Xanthine phosphoribosyltransferase, EC 2.4.2.22, 2.4.2.8
   5-Phospho-alpha-D-ribose 1-diphosphate + Xanthine → Diphosphate + Xanthosine 5'-phosphate  (cytosol)
   Genes: k141_119_29 or k141_86_75
   Rhea 10800, 10801; KEGG R02142; MetaNetX MNXR105243

28. 5'-nucleotidase (XMP), EC 3.1.3.5
   H2O + Xanthosine 5'-phosphate → Phosphate + Xanthosine  (cytosol)
   Genes: k141_17_25 or k141_61_38 or k141_85_13
   Rhea 28530, 28531; KEGG R02719; MetaNetX MNXR102029

29. Guanine phosphoribosyltransferase, EC 2.4.2.22, 2.4.2.7, 2.4.2.8
   Guanine + 5-Phospho-alpha-D-ribose 1-diphosphate → GMP + Diphosphate  (cytosol)
   Genes: k141_140_21 or k141_152_161 or k141_86_75
   Rhea 25424, 25425; KEGG R01229; MetaNetX MNXR100409

30. Guanylate kinase (GMP:ATP), EC 2.7.4.8
   ATP + GMP ⇌ ADP + GDP  (cytosol)
   Genes: k141_91_85
   Rhea 20780, 20781; KEGG R00332; MetaNetX MNXR100144

31. 5'-nucleotidase (GMP), EC 3.1.3.5
   GMP + H2O → Guanosine + Phosphate  (cytosol)
   Genes: k141_17_25 or k141_61_38 or k141_85_13
   Rhea 27714, 27715; KEGG R01227; MetaNetX MNXR100381

32. Dihydrouracil dehydrogenase (NAD), EC 1.3.1.1
   5,6-dihydrouracil + NAD+ ⇌ H+ + NADH + Uracil  (cytosol)
   Genes: k141_86_150
   Rhea 20189, 20190; KEGG R00977; MetaNetX MNXR97816

33. Uracil phosphoribosyltransferase, EC 2.4.2.9
   5-Phospho-alpha-D-ribose 1-diphosphate + Uracil → Diphosphate + UMP  (cytosol)
   Genes: k141_127_32
   Rhea 13017, 13018; KEGG R00966; MetaNetX MNXR105142

34. 5'-nucleotidase (UMP), EC 3.1.3.5
   H2O + UMP → Phosphate + Uridine  (cytosol)
   Genes: k141_17_25 or k141_61_38
   Rhea 29359, 29360; KEGG R00963; MetaNetX MNXR102032

35. Uridine kinase  ATPUridine, EC 2.7.1.213, 2.7.1.48
   ATP + Uridine → ADP + H+ + UMP  (cytosol)
   Genes: k141_112_80 or k141_29_12
   Rhea 16825, 16826; KEGG R00964; MetaNetX MNXR105162

36. UMP kinase, EC 2.7.4.14, 2.7.4.22, 2.7.4.4
   ATP + UMP ⇌ ADP + UDP  (cytosol)
   Genes: k141_37_19 or k141_86_152 or k141_91_186 or (k141_37_19 and k141_91_186)
   Rhea 24400, 24401; KEGG R00158; MetaNetX MNXR105118

37. Uridine kinase (GTP:Uridine), EC 2.7.1.48
   GTP + Uridine → GDP + H+ + UMP  (cytosol)
   Genes: k141_112_80 or k141_29_12
   Rhea 27650, 27651; KEGG R00968; MetaNetX MNXR105163

38. Ap4A synthetase, EC 2.7.7
   2 ATP + H+ → P1,P4-Bis(5'-adenosyl) tetraphosphate + Diphosphate  (cytosol)
   Genes: k141_75_47 or k141_91_246
   Rhea 34935, 34936; MetaNetX MNXR95858

39. Ap4A hydrolase, EC 3.6.1.41
   P1,P4-Bis(5'-adenosyl) tetraphosphate + H2O → 2 ADP + 2 H+  (cytosol)
   Rhea 24252, 24253; KEGG R00125; MetaNetX MNXR95856

40. ATP amine hydrolysis (spontaneous), EC 3.5.4.17, 3.5.4.18
   ATP + H2O + H+ → ITP + Ammonium  (cytosol)
   Genes: none (spontaneous)
   Rhea 13037, 13038; KEGG R00088; MetaNetX MNXR96130

41. Adentylate kinase (ITP)
   AMP + ITP ⇌ ADP + IDP  (cytosol)
   Genes: k141_86_74
   Rhea 29867, 29868; MetaNetX MNXR95453

42. Nucleoside-triphosphatase (ITP), EC 3.6.1.5
   H2O + ITP → H+ + IDP + Phosphate  (cytosol)
   Genes: k141_37_11
   Rhea 28330, 28331; KEGG R00719; MetaNetX MNXR100892

43. Nucleoside triphosphate pyrophosphorylase (itp), EC 3.6.1.-, 3.6.1.8, 3.6.1.9
   H2O + ITP → H+ + IMP + Diphosphate  (cytosol)
   Genes: k141_108_40 or k141_86_111
   Rhea 29399, 29400; KEGG R00720; MetaNetX MNXR102056

44. Cytosine deaminase, EC 3.5.4.1
   Cytosine + H2O + H+ → Ammonium + Uracil  (cytosol)
   Genes: k141_37_27
   Rhea 20605, 20606; KEGG R00974; MetaNetX MNXR96927

45. Cytidylate kinase (CMP), EC 2.7.4.14, 2.7.4.25
   ATP + CMP ⇌ ADP + CDP  (cytosol)
   Genes: k141_86_152 or k141_91_186
   Rhea 11600, 11601; KEGG R00512; MetaNetX MNXR97047

46. Nucleoside-diphosphate kinase (ATP:CDP), EC 2.7.4.6
   ATP + CDP ⇌ ADP + CTP  (cytosol)
   Genes: k141_86_74 or k141_9_31
   Rhea 25237, 25238; KEGG R00570; MetaNetX MNXR101936

47. Nucleoside-triphosphatase (CTP), EC 3.6.1.15, 3.6.1.5
   CTP + H2O → CDP + H+ + Phosphate  (cytosol)
   Genes: k141_37_11
   Rhea 29387, 29388; KEGG R00569; MetaNetX MNXR102045

48. Pyruvate kinase(4), EC 2.7.1.40
   CDP + H+ + Phosphoenolpyruvate → CTP + Pyruvate  (cytosol)
   Genes: k141_127_83
   KEGG R00572; MetaNetX MNXR103373

49. Nucleoside triphosphate pyrophosphorylase (ctp), EC 3.6.1.65, 3.6.1.8, 3.6.1.9
   CTP + H2O → CMP + H+ + Diphosphate  (cytosol)
   Genes: k141_116_13 or k141_86_111
   Rhea 27762, 27763; KEGG R00515; MetaNetX MNXR102053

50. Ribonucleoside triphosphate reductase  CTP, EC 1.17.4.2
   CTP + Reduced thioredoxin → DCTP + H2O + Oxidized thioredoxin  (cytosol)
   Genes: k141_102_39 or k141_37_32
   KEGG R02022; MetaNetX MNXR104076

51. DCTP deaminase, EC 3.5.4.13
   DCTP + H2O + H+ → DUTP + Ammonium  (cytosol)
   Genes: k141_25_77
   Rhea 22680, 22681; KEGG R02325; MetaNetX MNXR97201

52. DUTP diphosphatase, EC 3.6.1.-, 3.6.1.23, 3.6.1.9
   DUTP + H2O → DUMP + H+ + Diphosphate  (cytosol)
   Genes: k141_55_10 or k141_64_4 or k141_86_111
   Rhea 10248, 10249; KEGG R02100; MetaNetX MNXR97822

53. 5'-nucleotidase (dUMP), EC 3.1.3.5, 3.1.3.89
   DUMP + H2O → Deoxyuridine + Phosphate  (cytosol)
   Genes: k141_61_38
   Rhea 29355, 29356; KEGG R02102; MetaNetX MNXR102028

54. Deoxyuridine kinase (ATP:Deoxyuridine), EC 2.7.1.145, 2.7.1.21
   ATP + Deoxyuridine → ADP + DUMP + H+  (cytosol)
   Genes: k141_31_8
   Rhea 28206, 28207; KEGG R02099; MetaNetX MNXR97817

55. Thymidylate synthase, EC 2.1.1.45
   DUMP + 5,10-Methylenetetrahydrofolate → 7,8-Dihydrofolate + DTMP  (cytosol)
   Genes: k141_91_173
   Rhea 12104, 12105; KEGG R02101; MetaNetX MNXR104889

56. DTMP kinase, EC 2.7.4.12, 2.7.4.13, 2.7.4.9
   ATP + DTMP ⇌ ADP + DTDP  (cytosol)
   Rhea 13517, 13518; KEGG R02094; MetaNetX MNXR97804

57. Nucleoside-diphosphate kinase (ATP:dTDP), EC 2.7.4.6
   ATP + DTDP ⇌ ADP + DTTP  (cytosol)
   Genes: k141_86_74 or k141_9_31
   Rhea 27682, 27683; KEGG R02093; MetaNetX MNXR101937

58. Nucleoside triphosphate pyrophosphorylase (dttp), EC 3.6.1.19, 3.6.1.9
   DTTP + H2O → DTMP + H+ + Diphosphate  (cytosol)
   Genes: k141_122_16 or k141_86_111
   Rhea 28534, 28535; KEGG R11323; MetaNetX MNXR97809

59. 5'-nucleotidase (dTMP), EC 3.1.3.35, 3.1.3.5, 3.1.3.89
   DTMP + H2O → Phosphate + Thymidine  (cytosol)
   Genes: k141_17_25 or k141_61_38
   Rhea 11080, 11081; KEGG R01569; MetaNetX MNXR102035

60. Thymidine kinase (ATP:thymidine), EC 2.7.1.145, 2.7.1.21
   ATP + Thymidine → ADP + DTMP + H+  (cytosol)
   Genes: k141_31_8
   Rhea 19129, 19130; KEGG R01567; MetaNetX MNXR104885

61. Uridylate kinase (dUMP), EC 2.7.4.13, 2.7.4.4, 2.7.4.9
   ATP + DUMP ⇌ ADP + DUDP  (cytosol)
   Genes: k141_37_19 or k141_91_186
   Rhea 30655, 30656; KEGG R02098; MetaNetX MNXR105160

62. Nucleoside-diphosphate kinase (ATP:dUDP), EC 2.7.4.6
   ATP + DUDP ⇌ ADP + DUTP  (cytosol)
   Genes: k141_86_74 or k141_9_31
   Rhea 28582, 28583; KEGG R02331; MetaNetX MNXR101938

63. Nucleoside-diphosphate kinase (ATP:dCDP), EC 2.7.4.6
   ATP + DCDP ⇌ ADP + DCTP  (cytosol)
   Genes: k141_86_74 or k141_9_31
   Rhea 27678, 27679; KEGG R02326; MetaNetX MNXR101939

64. Nucleoside triphosphate pyrophosphorylase (dctp), EC 3.6.1.12, 3.6.1.65, 3.6.1.9
   DCTP + H2O → DCMP + H+ + Diphosphate  (cytosol)
   Genes: k141_116_13 or k141_86_111
   Rhea 22636, 22637; KEGG R01668; MetaNetX MNXR97203

65. Cytidylate kinase (dCMP), EC 2.7.4.13, 2.7.4.14, 2.7.4.25
   ATP + DCMP ⇌ ADP + DCDP  (cytosol)
   Genes: k141_91_186
   Rhea 25094, 25095; KEGG R01665; MetaNetX MNXR97053

66. 5'-nucleotidase (dCMP), EC 3.1.3.5, 3.1.3.89
   DCMP + H2O → Deoxycytidine + Phosphate  (cytosol)
   Genes: k141_17_25 or k141_61_38
   Rhea 29363, 29364; KEGG R01664; MetaNetX MNXR102033

67. Deoxycytidine deaminase, EC 3.5.4.5
   Deoxycytidine + H2O + H+ → Deoxyuridine + Ammonium  (cytosol)
   Genes: k141_25_77
   Rhea 13433, 13434; KEGG R02485; MetaNetX MNXR97207

68. Ribonucleoside-triphosphate reductase (CTP) (flavodoxin)
   CTP + Flavodoxin (reduced) - obsolete → DCTP + Flavodoxin (oxidized) - obsolete + H2O  (cytosol)
   Genes: (k141_102_39 and k141_15_31) or (k141_102_39 and k141_38_31) or (k141_102_39 and k141_102_40 and k141_15_31) or (k141_102_39 and k141_102_40 and k141_38_31)
   MetaNetX MNXR104077

69. Ribonucleoside-diphosphate reductase (CDP), EC 1.17.4.1
   CDP + Reduced thioredoxin → DCDP + H2O + Oxidized thioredoxin  (cytosol)
   Genes: k141_112_45 or k141_12_28 or k141_37_32 or k141_96_8
   KEGG R02024; MetaNetX MNXR104064

70. Diguanylate cyclase
   2 GTP → Cyclic diguanosine monophosphate + 2 Diphosphate  (cytosol)
   Genes: k141_128_125 or k141_15_38 or k141_27_10 or k141_52_6 or k141_76_23
   MetaNetX MNXR97353

71. GTP diphosphohydrolase, EC 3.6.1.5
   GTP + 2 H2O → GMP + 2 H+ + 2 Phosphate  (cytosol)
   Genes: k141_17_30
   MetaNetX MNXR100458

72. GTP amine hydrolysis (spontaneous)
   GTP + H2O + H+ → Ammonium + XTP  (cytosol)
   Genes: none (spontaneous)
   MetaNetX MNXR100459

73. Nucleoside triphosphate pyrophosphorylase (xtp), EC 3.6.1.-, 3.6.1.66
   H2O + XTP → H+ + Diphosphate + Xanthosine 5'-phosphate  (cytosol)
   Genes: k141_108_40 or k141_86_111
   Rhea 28610, 28611; KEGG R02720; MetaNetX MNXR102051

74. Guanylate cyclase, EC 4.6.1.1, 4.6.1.2
   GTP → 3',5'-Cyclic GMP + Diphosphate  (cytosol)
   Genes: k141_127_9 or k141_15_38
   Rhea 13665, 13666; KEGG R00434; MetaNetX MNXR100463

75. 3',5'-cyclic-nucleotide phosphodiesterase, EC 3.1.4.17, 3.1.4.35
   3',5'-Cyclic GMP + H2O → GMP + H+  (cytosol)
   Genes: k141_25_131
   Rhea 16957, 16958; KEGG R01234; MetaNetX MNXR100078

76. Linear diguanylate phosphodiesterase
   5-Phosphoguanylyl(3->5)guanosine + H2O → 2 GMP + H+  (cytosol)
   MetaNetX MNXR101036

77. Nucleoside-diphosphate kinase (ATP:GDP), EC 2.7.4.6
   ATP + GDP ⇌ ADP + GTP  (cytosol)
   Genes: k141_86_74 or k141_9_31
   Rhea 27686, 27687; KEGG R00330; MetaNetX MNXR96119

78. Nucleoside-diphosphate kinase (ATP:UDP), EC 2.7.4.6
   ATP + UDP ⇌ ADP + UTP  (cytosol)
   Genes: k141_86_74 or k141_9_31
   Rhea 25098, 25099; KEGG R00156; MetaNetX MNXR101935

79. Nucleoside triphosphate pyrophosphorylase (utp), EC 3.6.1.8, 3.6.1.9
   H2O + UTP → H+ + Diphosphate + UMP  (cytosol)
   Genes: k141_122_16 or k141_86_111
   Rhea 29395, 29396; KEGG R00662; MetaNetX MNXR102055

80. Ribonucleoside triphosphate reductase  UTP, EC 1.17.4.2
   Reduced thioredoxin + UTP → DUTP + H2O + Oxidized thioredoxin  (cytosol)
   Genes: k141_102_39 or k141_37_32
   KEGG R02023; MetaNetX MNXR104079

81. Ribonucleoside-triphosphate reductase (UTP) (flavodoxin)
   Flavodoxin (reduced) - obsolete + UTP → DUTP + Flavodoxin (oxidized) - obsolete + H2O  (cytosol)
   Genes: (k141_102_39 and k141_15_31) or (k141_102_39 and k141_38_31) or (k141_102_39 and k141_102_40 and k141_15_31) or (k141_102_39 and k141_102_40 and k141_38_31)
   MetaNetX MNXR104080

82. Nicotinate-nucleotide adenylyltransferase, EC 2.7.7.1, 2.7.7.18
   ATP + H+ + Nicotinate D-ribonucleotide ⇌ Deamino-NAD+ + Diphosphate  (cytosol)
   Genes: k141_91_87
   Rhea 22860, 22861; KEGG R03005; MetaNetX MNXR101978

83. 5'-nucleotidase (XMP), EC 3.1.3.5
   H2O + Xanthosine 5'-phosphate → Phosphate + Xanthosine  (periplasm)
   Genes: k141_85_13
   Rhea 28530, 28531; KEGG R02719; MetaNetX MNXR102029

84. 5'-nucleotidase (IMP), EC 3.1.3.5, 3.1.3.99
   H2O + IMP → Inosine + Phosphate  (periplasm)
   Genes: k141_85_13
   Rhea 27718, 27719; KEGG R01126; MetaNetX MNXR102030

85. 5'-nucleotidase (dIMP) (periplasm)
   DIMP C10H12N4O7P + H2O → Deoxyinosine + Phosphate  (periplasm)
   Genes: k141_85_13
   Rhea 29383, 29384; MetaNetX MNXR102031

86. 5'-nucleotidase (dUMP), EC 3.1.3.5, 3.1.3.89
   DUMP + H2O → Deoxyuridine + Phosphate  (periplasm)
   Genes: k141_85_13
   Rhea 29355, 29356; KEGG R02102; MetaNetX MNXR102028

87. 5'-nucleotidase (UMP), EC 3.1.3.5
   H2O + UMP → Phosphate + Uridine  (periplasm)
   Genes: k141_85_13
   Rhea 29359, 29360; KEGG R00963; MetaNetX MNXR102032

88. 5'-nucleotidase (dCMP), EC 3.1.3.5, 3.1.3.89
   DCMP + H2O → Deoxycytidine + Phosphate  (periplasm)
   Genes: k141_85_13
   Rhea 29363, 29364; KEGG R01664; MetaNetX MNXR102033

89. 5'-nucleotidase (CMP), EC 3.1.3.5, 3.1.3.91
   CMP + H2O → Cytidine + Phosphate  (cytosol)
   Genes: k141_17_25 or k141_61_38
   Rhea 29367, 29368; KEGG R00511; MetaNetX MNXR102034

90. Cytidine deaminase, EC 3.5.4.5
   Cytidine + H2O + H+ → Ammonium + Uridine  (cytosol)
   Genes: k141_139_28
   Rhea 16069, 16070; KEGG R01878; MetaNetX MNXR97039

91. ATP:cytidine 5'-phosphotransferase, EC 2.7.1.213, 2.7.1.48
   ATP + Cytidine → ADP + CMP + H+  (cytosol)
   Genes: k141_112_80 or k141_29_12
   Rhea 24674, 24675; KEGG R00513; MetaNetX MNXR97041

92. Cytidine kinase (GTP), EC 2.7.1.213, 2.7.1.48
   Cytidine + GTP → CMP + GDP + H+  (cytosol)
   Genes: k141_112_80 or k141_29_12
   Rhea 28162, 28163; KEGG R00517; MetaNetX MNXR97042

93. 5'-nucleotidase (dTMP), EC 3.1.3.35, 3.1.3.5, 3.1.3.89
   DTMP + H2O → Phosphate + Thymidine  (periplasm)
   Genes: k141_85_13
   Rhea 11080, 11081; KEGG R01569; MetaNetX MNXR102035

94. 5'-nucleotidase (dAMP), EC 3.1.3.5, 3.1.3.89
   DAMP + H2O → Deoxyadenosine + Phosphate  (periplasm)
   Genes: k141_85_13
   Rhea 29371, 29372; KEGG R02088; MetaNetX MNXR102036

95. 5'-nucleotidase (AMP), EC 3.1.3.5
   AMP + H2O → Adenosine + Phosphate  (cytosol)
   Genes: k141_17_25 or k141_61_38 or k141_85_13
   Rhea 29375, 29376; KEGG R00183; MetaNetX MNXR102037

96. Adenosine deaminase, EC 3.5.4.4
   Adenosine + H2O + H+ → Inosine + Ammonium  (cytosol)
   Genes: k141_37_27
   Rhea 24408, 24409; KEGG R01560; MetaNetX MNXR95432

97. Adenosine kinase, EC 2.7.1.20, 2.7.1.74
   Adenosine + ATP → ADP + AMP + H+  (cytosol)
   Genes: k141_127_40 or k141_86_74
   Rhea 20824, 20825; KEGG R00185; MetaNetX MNXR95456

98. 5'-nucleotidase (dGMP), EC 3.1.3.5, 3.1.3.89
   DGMP + H2O → Deoxyguanosine + Phosphate  (periplasm)
   Genes: k141_85_13
   Rhea 29379, 29380; KEGG R01968; MetaNetX MNXR102038

99. Nucleoside-triphosphatase (GTP), EC 3.6.1.15, 3.6.1.5, 3.6.5.1, 3.6.5.2, 3.6.5.3, 3.6.5.4, 3.6.5.5, 3.6.5.6
   GTP + H2O → GDP + H+ + Phosphate  (cytosol)
   Genes: k141_152_14 or k141_17_7 or k141_37_11 or k141_37_3 or k141_62_38 or (k141_108_40 and k141_37_91 and k141_62_26 and k141_62_38)
   Rhea 19669, 19670; KEGG R00335; MetaNetX MNXR102043

100. Nucleoside triphosphate pyrophosphorylase (gtp), EC 3.6.1.-, 3.6.1.8, 3.6.1.9
   GTP + H2O → GMP + H+ + Diphosphate  (cytosol)
   Genes: k141_127_56 or k141_86_111
   Rhea 29391, 29392; KEGG R00426; MetaNetX MNXR102052

101. Nucleoside triphosphate pyrophosphorylase (atp), EC 3.6.1.8, 3.6.1.9
   ATP + H2O → AMP + H+ + Diphosphate  (cytosol)
   Genes: k141_86_111
   Rhea 14245, 14246; KEGG R00087; MetaNetX MNXR102054

102. Nucleoside triphosphate tripolyhydrolase
   GTP + H2O → Guanosine + Inorganic triphosphate  (cytosol)
   Genes: k141_55_11
   Rhea 30559, 30560; MetaNetX MNXR102058

103. Pyruvate kinase(2), EC 2.7.1.40
   H+ + Phosphoenolpyruvate + UDP → Pyruvate + UTP  (cytosol)
   Genes: k141_127_83
   KEGG R00659; MetaNetX MNXR103372

104. Pyruvate kinase(3), EC 2.7.1.40
   GDP + H+ + Phosphoenolpyruvate → GTP + Pyruvate  (cytosol)
   Genes: k141_127_83
   Rhea 30295, 30296; KEGG R00430; MetaNetX MNXR100460

105. Ribonucleoside-diphosphate reductase (ADP), EC 1.17.4.1
   ADP + Reduced thioredoxin → DADP + H2O + Oxidized thioredoxin  (cytosol)
   Genes: k141_112_45 or k141_12_28 or k141_37_32 or k141_96_8
   KEGG R02017; MetaNetX MNXR104060

106. Deoxyadenylate kinase, EC 2.7.4.11, 2.7.4.13, 2.7.4.3
   ATP + DAMP ⇌ ADP + DADP  (cytosol)
   Genes: k141_86_74
   Rhea 23100, 23101; KEGG R01547; MetaNetX MNXR96117

107. Nucleoside-diphosphate kinase (ATP:dADP), EC 2.7.4.6
   ATP + DADP ⇌ ADP + DATP  (cytosol)
   Genes: k141_86_74 or k141_9_31
   Rhea 27674, 27675; KEGG R01137; MetaNetX MNXR101940

108. DATP amine hydrolysis (spontaneous)
   DATP + H2O + H+ → DITP(4-) + Ammonium  (cytosol)
   Genes: none (spontaneous)
   MetaNetX MNXR97174

109. Nucleoside-triphosphatase (dITP)
   DITP(4-) + H2O → DIDP; 2'-deoxyinosine-5'-diphosphate(3-) + H+ + Phosphate  (cytosol)
   Genes: k141_108_40
   Rhea 30859, 30860; MetaNetX MNXR102040

110. Nucleoside triphosphate pyrophosphorylase (ditp), EC 3.6.1.-, 3.6.1.66
   DITP(4-) + H2O → DIMP C10H12N4O7P + H+ + Diphosphate  (cytosol)
   Genes: k141_108_40 or k141_86_111
   Rhea 28342, 28343; KEGG R03531; MetaNetX MNXR102050

111. 5'-nucleotidase (dIMP)
   DIMP C10H12N4O7P + H2O → Deoxyinosine + Phosphate  (cytosol)
   Rhea 29383, 29384; MetaNetX MNXR102031

112. Nucleoside triphosphate pyrophosphorylase (datp), EC 3.6.1.19, 3.6.1.9
   DATP + H2O → DAMP + H+ + Diphosphate  (cytosol)
   Genes: k141_86_111
   Rhea 28334, 28335; MetaNetX MNXR97173

113. 5'-nucleotidase (dAMP), EC 3.1.3.5, 3.1.3.89
   DAMP + H2O → Deoxyadenosine + Phosphate  (cytosol)
   Genes: k141_17_25 or k141_61_38 or k141_85_13
   Rhea 29371, 29372; KEGG R02088; MetaNetX MNXR102036

114. Deoxyadenosine deaminase, EC 3.5.4.4
   Deoxyadenosine + H2O + H+ → Deoxyinosine + Ammonium  (cytosol)
   Genes: k141_37_27
   Rhea 28190, 28191; KEGG R02556; MetaNetX MNXR97076

115. Ribonucleoside-diphosphate reductase (GDP), EC 1.17.4.1
   GDP + Reduced thioredoxin → DGDP + H2O + Oxidized thioredoxin  (cytosol)
   Genes: k141_112_45 or k141_12_28 or k141_37_32 or k141_96_8
   KEGG R02019; MetaNetX MNXR104062

116. Deoxyguanylate kinase (dGMP:ATP), EC 2.7.4.12, 2.7.4.13, 2.7.4.8
   ATP + DGMP ⇌ ADP + DGDP  (cytosol)
   Genes: k141_91_85
   Rhea 12697, 12698; KEGG R02090; MetaNetX MNXR97320

117. Nucleoside-diphosphate kinase (ATP:dGDP), EC 2.7.4.6
   ATP + DGDP ⇌ ADP + DGTP  (cytosol)
   Genes: k141_86_74 or k141_9_31
   Rhea 27690, 27691; KEGG R01857; MetaNetX MNXR96118

118. Nucleoside triphosphate pyrophosphorylase (dgtp), EC 3.6.1.-, 3.6.1.19, 3.6.1.9
   DGTP + H2O → DGMP + H+ + Diphosphate  (cytosol)
   Genes: k141_127_56 or k141_86_111
   Rhea 28362, 28363; KEGG R01855; MetaNetX MNXR102049

119. 5'-nucleotidase (dGMP), EC 3.1.3.5, 3.1.3.89
   DGMP + H2O → Deoxyguanosine + Phosphate  (cytosol)
   Genes: k141_17_25 or k141_61_38 or k141_85_13
   Rhea 29379, 29380; KEGG R01968; MetaNetX MNXR102038

120. Nucleoside triphosphate tripolyhydrolase, EC 3.1.5.1
   DGTP + H2O → Deoxyguanosine + Inorganic triphosphate  (cytosol)
   Genes: k141_55_11
   Rhea 15193, 15194; KEGG R01856; MetaNetX MNXR102057

121. Ribonucleoside-diphosphate reductase (UDP), EC 1.17.4.1
   Reduced thioredoxin + UDP → DUDP + H2O + Oxidized thioredoxin  (cytosol)
   Genes: k141_112_45 or k141_12_28 or k141_37_32 or k141_96_8
   KEGG R02018; MetaNetX MNXR104066

122. Ribonucleoside triphosphate reductase  ATP, EC 1.17.4.2
   ATP + Reduced thioredoxin → DATP + H2O + Oxidized thioredoxin  (cytosol)
   Genes: k141_102_39 or k141_37_32
   KEGG R02014; MetaNetX MNXR104070

123. Ribonucleoside-triphosphate reductase (ATP) (flavodoxin)
   ATP + Flavodoxin (reduced) - obsolete → DATP + Flavodoxin (oxidized) - obsolete + H2O  (cytosol)
   Genes: (k141_102_39 and k141_15_31) or (k141_102_39 and k141_38_31) or (k141_102_39 and k141_102_40 and k141_15_31) or (k141_102_39 and k141_102_40 and k141_38_31)
   MetaNetX MNXR104071

124. Ribonucleoside triphosphate reductase  GTP, EC 1.17.4.2
   GTP + Reduced thioredoxin → DGTP + H2O + Oxidized thioredoxin  (cytosol)
   Genes: k141_102_39 or k141_37_32
   KEGG R02020; MetaNetX MNXR104073

125. Ribonucleoside-triphosphate reductase (GTP) (flavodoxin)
   Flavodoxin (reduced) - obsolete + GTP → DGTP + Flavodoxin (oxidized) - obsolete + H2O  (cytosol)
   Genes: (k141_102_39 and k141_15_31) or (k141_102_39 and k141_38_31) or (k141_102_39 and k141_102_40 and k141_15_31) or (k141_102_39 and k141_102_40 and k141_38_31)
   MetaNetX MNXR104074

Subsystem: Nucleotide Salvage Pathway